Fatty acid biosynthesis in Gardnerella pickettii JCP8017B
Subsystem of 1261063.4 (emmamglass/bacterialvaginosis_interactions), a genome-scale metabolic model of Gardnerella pickettii JCP8017B. It holds 33 reactions and 5 genes.
The model file names no subsystems; reactions are grouped by the subsystem or pathway that their identifiers have in BiGG, VMH, KEGG or MetaCyc, so a group may be only a fragment of its pathway.
Identifiers like gvh:HMPREF9231_0834 are KEGG genes, often of other species, which seem to stand in for this genome's matching genes.

1. Acyl-Coenzyme A Ligase (rxn37337_c), EC 6.2.1.3
   Palmitate + ATP + CoA => AMP + Palmitoyl-CoA + PPi + H+  (cytosol)
   Genes: gvh:HMPREF9231_0834 or gvg:HMPREF0421_20805 or gvg:HMPREF0421_20952

2. ACCOACr (rxn38011_c), EC 6.4.1.2
   ATP + Acetyl-CoA + H2CO3 => Malonyl-CoA + ADP + Phosphate + H+  (cytosol)
   Genes: gvg:HMPREF0421_21230

3. FabD (rxn30156_c), EC 2.3.1.39, 2.3.1.85, 2.3.1.86
   H+ + Malonyl-CoA + ACP <=> CoA + Malonyl-acyl-carrierprotein-  (cytosol)
   Genes: gvg:HMPREF0421_21228

4. 3-oxoacyl-[acyl-carrier-protein] synthase (rxn31276_c), EC 2.3.1.179, 2.3.1.180, 2.3.1.41
   Myristoyl-ACP + Malonyl-acyl-carrierprotein- <=> 3-oxohexadecanoyl-acp + CO2 + ACP  (cytosol)
   Genes: gvg:HMPREF0421_21228

5. (3R)-3-Hydroxypalmitoyl-[acyl-carrier-protein]:NADP+ oxidoreductase (rxn31257_c), EC 1.1.1.100, 2.3.1.85, 2.3.1.86
   R-3-hydroxypalmitoyl-acyl-carrierprotein- + NADP + 2 H+ <=> NADPH + 3-oxohexadecanoyl-acp  (cytosol)
   Genes: gvg:HMPREF0421_21228

6. Acetoacetyl-[Acyl-Carrier Protein] Synthase (rxn37965_c), EC 2.3.1.179, 2.3.1.180, 2.3.1.41
   Acetyl-ACP + Malonyl-acyl-carrierprotein- <=> Acetoacetyl-ACP + CO2 + ACP  (cytosol)
   Genes: gvg:HMPREF0421_21228

7. (3R)-3-Hydroxybutanoyl-[acyl-carrier protein]:NADP+ oxidoreductase (rxn31254_c), EC 1.1.1.100, 2.3.1.85, 2.3.1.86
   (R)-3-Hydroxybutanoyl-[acyl-carrier protein] + NADP <=> NADPH + Acetoacetyl-ACP  (cytosol)
   Genes: gvg:HMPREF0421_21228

8. 3-Oxoacyl-[Acyl-Carrier-Protein] Synthase Homolog (rxn30096_c), EC 2.3.1.-, 2.3.1.179, 2.3.1.41
   hexadecanoyl-acp + H+ + Malonyl-acyl-carrierprotein- <=> 3-Oxostearoyl-[acp] + CO2 + ACP  (cytosol)
   Genes: gvg:HMPREF0421_21228

9. Beta-Ketoacyl-Acp Synthetase (rxn38490_c), EC 2.3.1.179, 2.3.1.180, 2.3.1.41
   Dodecanoyl-ACP + Malonyl-acyl-carrierprotein- <=> CO2 + 3-oxotetradecanoyl-acp + ACP  (cytosol)
   Genes: gvg:HMPREF0421_21228

10. 3-Oxo-Meristoyl-[Acyl-Carrier Protein] Reductase (rxn38492_c), EC 1.1.1.100, 2.3.1.85, 2.3.1.86
   HMA + NADP <=> 3-oxotetradecanoyl-acp + NADPH  (cytosol)
   Genes: gvg:HMPREF0421_21228

11. 3-oxo-dodecanoyl-[acyl-carrier protein] synthase (rxn38487_c), EC 2.3.1.179, 2.3.1.180, 2.3.1.41
   Decanoyl-ACP + Malonyl-acyl-carrierprotein- <=> CO2 + 3-oxododecanoyl-acp + ACP  (cytosol)
   Genes: gvg:HMPREF0421_21228

12. 3-Oxo-Dodecanoyl-[Acyl-Carrier Protein] Reductase (rxn38489_c), EC 1.1.1.100, 2.3.1.85, 2.3.1.86
   D-3-Hydroxydodecanoyl-[acp] + NADP <=> 3-oxododecanoyl-acp + NADPH  (cytosol)
   Genes: gvg:HMPREF0421_21228

13. 3-oxo-decanoyl-[acyl-carrier protein] synthase (rxn38486_c), EC 2.3.1.179, 2.3.1.180, 2.3.1.41
   Octanoyl-ACP + Malonyl-acyl-carrierprotein- <=> 3-oxodecanoyl-acp + CO2 + ACP  (cytosol)
   Genes: gvg:HMPREF0421_21228

14. (3R)-3-Hydroxydecanoyl-[acyl-carrier-protein]:NADP+ oxidoreductase (rxn31255_c), EC 1.1.1.100, 2.3.1.85, 2.3.1.86
   (R)-3-Hydroxydecanoyl-[acyl-carrier protein] + NADP <=> NADPH + H+ + 3-oxodecanoyl-acp  (cytosol)
   Genes: gvg:HMPREF0421_21228

15. 3-oxoacyl-[acyl-carrier-protein] synthase III, beta-ketoacyl-ACP synthase III / 3-ketoacyl-acyl carrier protein synthase III (KAS III) (rxn31225_c), EC 2.3.1.179, 2.3.1.180, 2.3.1.38
   Acetyl-CoA + ACP <=> CoA + Acetyl-ACP  (cytosol)
   Genes: gvg:HMPREF0421_21228

16. 3-oxo-hexanoyl-[acyl-carrier protein] synthase (rxn38482_c), EC 2.3.1.179, 2.3.1.180, 2.3.1.41
   Butyryl-ACP + Malonyl-acyl-carrierprotein- <=> 3-Oxohexanoyl-[acp] + CO2 + ACP  (cytosol)
   Genes: gvg:HMPREF0421_21228

17. 3-Hydroxyhexanoyl-[Acyl-Carrier Protein] Reductase (rxn38484_c), EC 1.1.1.100, 2.3.1.85, 2.3.1.86
   NADP + D-3-Hydroxyhexanoyl-[acp] <=> NADPH + 3-Oxohexanoyl-[acp]  (cytosol)
   Genes: gvg:HMPREF0421_21228

18. 3-oxo-octanoyl-[acyl-carrier protein] synthase (rxn38485_c), EC 2.3.1.179, 2.3.1.180, 2.3.1.41
   H+ + Hexanoyl-ACP + Malonyl-acyl-carrierprotein- <=> CO2 + 3-oxooctanoyl-acp + ACP  (cytosol)
   Genes: gvg:HMPREF0421_21228

19. (3R)-3-Hydroxyoctanoyl-[acyl-carrier-protein]:NADP+ oxidoreductase (rxn31256_c), EC 1.1.1.100, 2.3.1.85, 2.3.1.86
   (R)-3-Hydroxyoctanoyl-[acyl-carrier protein] + NADP <=> 3-oxooctanoyl-acp + NADPH + H+  (cytosol)
   Genes: gvg:HMPREF0421_21228

20. Trans Dodec-2-Enoyl-[Acp] Reductase (rxn25749_c), EC 1.3.1.9, 2.3.1.86
   Dodecanoyl-ACP + NAD <=> (2E)-Dodecenoyl-[acp] + NADH + 2 H+  (cytosol)
   Genes: gvg:HMPREF0421_21228

21. Fatty-Acid Synthase (rxn31325_c), EC 2.3.1.85, 2.3.1.86, 4.2.1.58
   D-3-Hydroxydodecanoyl-[acp] <=> H2O + (2E)-Dodecenoyl-[acp]  (cytosol)
   Genes: gvg:HMPREF0421_21228

22. 2enoyl-acp reductase (c10:0) (rxn31272_c), EC 1.3.1.9, 2.3.1.86
   Decanoyl-ACP + NAD <=> (2E)-Decenoyl-[acp] + NADH + 2 H+  (cytosol)
   Genes: gvg:HMPREF0421_21228

23. Fatty-Acid Synthase (rxn31324_c), EC 2.3.1.85, 2.3.1.86, 4.2.1.58
   (R)-3-Hydroxydecanoyl-[acyl-carrier protein] <=> H2O + H+ + (2E)-Decenoyl-[acp]  (cytosol)
   Genes: gvg:HMPREF0421_21228

24. Fatty-Acid Synthase (rxn31323_c), EC 2.3.1.85, 2.3.1.86, 4.2.1.58
   (R)-3-Hydroxyoctanoyl-[acyl-carrier protein] <=> (2E)-Octenoyl-[acp] + H2O  (cytosol)
   Genes: gvg:HMPREF0421_21228

25. Trans Oct-2-Enoyl-[Acp] Reductase (rxn25746_c), EC 1.3.1.9, 2.3.1.86
   Octanoyl-ACP + NAD <=> NADH + H+ + (2E)-Octenoyl-[acp]  (cytosol)
   Genes: gvg:HMPREF0421_21228

26. Fatty-Acid Synthase (rxn31326_c), EC 2.3.1.85, 2.3.1.86, 4.2.1.59
   HMA <=> (2E)-Tetradecenoyl-[acp] + H2O  (cytosol)
   Genes: gvg:HMPREF0421_21228

27. C-acyltransferase(decarboxylating, oxoacyl- and enoyl-reducing) (rxn31275_c), EC 1.3.1.9, 2.3.1.86
   NAD + Myristoyl-ACP <=> NADH + 2 H+ + (2E)-Tetradecenoyl-[acp]  (cytosol)
   Genes: gvg:HMPREF0421_21228

28. 2enoyl-acp reductase (c16:0) (rxn31277_c), EC 1.3.1.9, 2.3.1.86
   NAD + hexadecanoyl-acp <=> (2E)-Hexadecenoyl-[acp] + NADH + H+  (cytosol)
   Genes: gvg:HMPREF0421_21228

29. Fatty-Acid Synthase (rxn31327_c), EC 2.3.1.85, 2.3.1.86, 4.2.1.61
   2 H+ + R-3-hydroxypalmitoyl-acyl-carrierprotein- <=> H2O + (2E)-Hexadecenoyl-[acp]  (cytosol)
   Genes: gvg:HMPREF0421_21228

30. Trans Hex-2-Enoyl-[Acp]-Reductase (rxn25745_c), EC 1.3.1.9, 2.3.1.86
   Hexanoyl-ACP + NAD <=> (2E)-Hexenoyl-[acp] + NADH + H+  (cytosol)
   Genes: gvg:HMPREF0421_21228

31. Fatty-Acid Synthase (rxn31322_c), EC 2.3.1.85, 2.3.1.86, 4.2.1.58
   D-3-Hydroxyhexanoyl-[acp] <=> H2O + (2E)-Hexenoyl-[acp]  (cytosol)
   Genes: gvg:HMPREF0421_21228

32. 2enoyl-acp reductase (c4:0) (rxn31253_c), EC 1.3.1.9, 2.3.1.86
   Butyryl-ACP + NAD <=> But-2-enoyl-[acyl-carrier protein] + NADH + 2 H+  (cytosol)
   Genes: gvg:HMPREF0421_21228

33. Crotonoyl-[Acyl-Carrier-Protein] Hydratase (rxn31321_c), EC 4.2.1.58
   (R)-3-Hydroxybutanoyl-[acyl-carrier protein] <=> H2O + But-2-enoyl-[acyl-carrier protein]  (cytosol)
   Genes: gvg:HMPREF0421_21228

Genes: gvh:HMPREF9231_0834, gvg:HMPREF0421_20805, gvg:HMPREF0421_20952, gvg:HMPREF0421_21230, gvg:HMPREF0421_21228